Arginine and Proline Metabolism in Escherichia coli str. K-12 substr. MG1655
Subsystem of E. coli iJR904 (bioasp/meneco), a genome-scale metabolic model of Escherichia coli str. K-12 substr. MG1655. It holds 39 reactions and 29 genes.

- 2 ATP + L-Glutamine + H2O + Bicarbonate => 2 ADP + Carbamoyl phosphate + L-Glutamate + 2 H+ + Phosphate in the cytosol. carbamoyl-phosphate synthase (glutamine-hydrolysing) (EC 6.3.5.5), encoded by carA [b0032] and carB [b0033].
- Carbamoyl phosphate + Ornithine <=> L-Citrulline + H+ + Phosphate in the cytosol. ornithine carbamoyltransferase (EC 2.1.3.3), encoded by (argI [b4254]) or (argF [b0273]).
- L-Aspartate + ATP + L-Citrulline => AMP + N(omega)-(L-Arginino)succinate + H+ + Diphosphate in the cytosol. argininosuccinate synthase (EC 6.3.4.5), encoded by argG [b3172].
- N(omega)-(L-Arginino)succinate <=> L-Arginine + Fumarate in the cytosol. argininosuccinate lyase (EC 4.3.2.1), encoded by argH [b3960].
- N2-Acetyl-L-ornithine + 2-Oxoglutarate <=> N-Acetyl-L-glutamate 5-semialdehyde + L-Glutamate in the cytosol. acetylornithine transaminase (EC 2.6.1.11), encoded by argD [b3359].
- N-Acetyl-L-glutamate 5-semialdehyde + NADP+ + Phosphate <=> N-Acetyl-L-glutamyl 5-phosphate + H+ + NADPH in the cytosol. N-acetyl-g-glutamyl-phosphate reductase (EC 1.2.1.38), encoded by argC [b3958].
- N-Acetyl-L-glutamate 5-semialdehyde + H2O => Acetate + L-Glutamate 5-semialdehyde in the cytosol. N-acetylornithine deacetylase, encoded by argE [b3957].
- L-Glutamate 5-semialdehyde => 1-Pyrroline-5-carboxylate + H+ + H2O in the cytosol. L-glutamate 5-semialdehyde dehydratase (spontaneous), no gene assigned.
- 1-Pyrroline-5-carboxylate + 2 H2O + NAD+ => L-Glutamate + H+ + NADH in the cytosol. _1-pyrroline-5-carboxylate dehydrogenase (EC 1.5.1.12), encoded by putA [b1014].
- ATP + L-Glutamate => ADP + L-Glutamate 5-phosphate in the cytosol. glutamate 5-kinase (EC 2.7.2.11), encoded by proB [b0242].
- L-Glutamate 5-phosphate + H+ + NADPH => L-Glutamate 5-semialdehyde + NADP+ + Phosphate in the cytosol. glutamate-5-semialdehyde dehydrogenase (EC 1.2.1.41), encoded by proA [b0243].
- 2-keto-4-methylthiobutyrate + L-Glutamate => 2-Oxoglutarate + L-Methionine in the cytosol. _2-keto-4-methylthiobutyrate transamination (EC 2.6.1.5, 2.6.1.57), no gene assigned.
- 4-Aminobutanoate + 2-Oxoglutarate => L-Glutamate + Succinic semialdehyde in the cytosol. _4-aminobutyrate transaminase (EC 2.6.1.19), encoded by (gabT [b2662]) or (puuE [b1302]).
- H2O + NADP+ + Succinic semialdehyde => 2 H+ + NADPH + Succinate in the cytosol. succinate-semialdehyde dehydrogenase (NADP) (EC 1.2.1.16), encoded by gabD [b2661].
- H2O + NAD+ + Succinic semialdehyde => 2 H+ + NADH + Succinate in the cytosol. succinate-semialdehyde dehydrogenase (NAD) (EC 1.2.1.24), no gene assigned.
- 2-Oxoglutarate + Ornithine => L-Glutamate + L-Glutamate 5-semialdehyde in the cytosol. ornithine transaminase (EC 2.6.1.13), encoded by patA [b3073].
- 2-Oxoglutarate + Putrescine => 4-Aminobutanal + L-Glutamate in the cytosol. Putrescine Transaminase (EC 2.6.1.29), no gene assigned.
- 4-Aminobutanal + H2O + NAD+ => 4-Aminobutanoate + 2 H+ + NADH in the cytosol. Aminobutyraldehyde dehydrogenase (EC 1.2.1.19), no gene assigned.
- 2-Oxoglutarate + N2-Succinyl-L-ornithine => L-Glutamate + N2-Succinyl-L-glutamate 5-semialdehyde in the cytosol. Succinylornithine transaminase (EC 2.6.1.81), encoded by astB [b1745].
- H2O + NAD+ + N2-Succinyl-L-glutamate 5-semialdehyde => 2 H+ + NADH + N2-Succinyl-L-glutamate in the cytosol. Succinylglutamic semialdehyde dehydrogenase (EC 1.2.1.71), encoded by astD [b1746].
- H2O + N2-Succinyl-L-glutamate => L-Glutamate + Succinate in the cytosol. Succinylglutamate desuccinylase (EC 3.5.1.96), encoded by astE [b1744].
- 1-Pyrroline-5-carboxylate + 2 H+ + NADPH => NADP+ + L-Proline in the cytosol. pyrroline-5-carboxylate reductase (EC 1.5.1.2), encoded by proC [b0386].
- FAD + L-Proline => 1-Pyrroline-5-carboxylate + FADH2 + H+ in the cytosol. Proline dehydrogenase (EC 1.5.99.8), encoded by putA [b1014].
- N2-Acetyl-L-ornithine + H2O => Acetate + Ornithine in the cytosol. acetylornithine deacetylase (EC 3.5.1.16), encoded by argE [b3957].
- H+ + Ornithine => CO2 + Putrescine in the cytosol. Ornithine Decarboxylase (EC 4.1.1.17), encoded by (speC [b2965]) or (speF [b0693]).
- S-Adenosylmethioninamine + Putrescine => 5-Methylthioadenosine + H+ + Spermidine in the cytosol. spermidine synthase (EC 2.5.1.16), encoded by speE [b0121].
- 5-Methylthioadenosine + H2O => 5-Methylthio-D-ribose + Adenine in the cytosol. methylthioadenosine nucleosidase (EC 3.2.2.16), encoded by mtn [b0159].
- 5-Methylthio-D-ribose + ATP => 5-Methylthio-5-deoxy-D-ribose 1-phosphate + ADP + H+ in the cytosol. _5-methylthioribose kinase (EC 2.7.1.100), no gene assigned.
- 5-Methylthio-5-deoxy-D-ribose 1-phosphate <=> 5-Methylthio-5-deoxy-D-ribulose 1-phosphate in the cytosol. _5-methylthioribose-1-phosphate isomerase (EC 5.3.1.23), no gene assigned.
- 5-Methylthio-5-deoxy-D-ribulose 1-phosphate => 2,3-diketo-5-methylthio-1-phosphopentane + H2O in the cytosol. _5-Methylthio-5-deoxy-D-ribulose 1-phosphate dehydratase (EC 4.2.1.109), no gene assigned.
- 2,3-diketo-5-methylthio-1-phosphopentane + 3 H2O => 2-keto-4-methylthiobutyrate + Formate + 6 H+ + Phosphate in the cytosol. _2,3-diketo-5-methylthio-1-phosphopentane degradation reaction, no gene assigned.
- 2,3-diketo-5-methylthio-1-phosphopentane + H2O + O2 => 2-keto-4-methylthiobutyrate + Formate + 2 H+ + Phosphate in the cytosol. _2,3-diketo-5-methylthio-1-phosphopentane degradation reaction, no gene assigned.
- Acetyl-CoA + Spermidine => N1-Acetylspermidine + CoA + H+ in the cytosol. Spermidine acetyltransferase (EC 2.3.1.57), encoded by speG [b1584].
- ATP + Reduced glutathione + Spermidine => ADP + Glutathionylspermidine + H+ + Phosphate in the cytosol. Glutathionylspermidine synthetase (EC 6.3.1.8), encoded by gss [b2988].
- Glutathionylspermidine + H2O => Reduced glutathione + Spermidine in the cytosol. Glutathionylspermidine amidase (EC 3.5.1.78), encoded by gss [b2988].
- Acetyl-CoA + Spermidine => CoA + H+ + N8-Acetylspermidine in the cytosol. Spermidine acetyltransferase (N8) (EC 2.3.1.57), encoded by speG [b1584].
- 2 H+ + 2 H2O + N2-Succinyl-L-arginine => CO2 + 2 Ammonium + N2-Succinyl-L-ornithine in the cytosol. Succinylarginine dihydrolase (EC 2.6.1.69), encoded by astC [b1748].
- Agmatine + H2O => Putrescine + Urea in the cytosol. agmatinase (EC 3.5.3.11), encoded by speB [b2937].
- N-Acetyl-L-glutamate + ATP => N-Acetyl-L-glutamyl 5-phosphate + ADP in the cytosol. acetylglutamate kinase (EC 2.7.2.8), encoded by argB [b3959].